One subsystem of AGORA 1.03 Ruminococcus torques L2-14, a genome-scale metabolic model of Ruminococcus torques L2-14: 165 reactions and 20 genes (part 2 of 2).

80. Phosphatidylserine syntase (n-C12:0), EC 2.7.8.8
   CDP-1,2-didodecanoylglycerol + L-serine -> CMP + H+ + phosphatidylserine (didodecanoyl, n-C12:0)  (cytosol)
   Genes: 657313.3.peg.2158

81. Phosphatidylserine decarboxylase (n-C12:0), EC 4.1.1.65
   H+ + phosphatidylserine (didodecanoyl, n-C12:0) -> CO2 + phosphatidylethanolamine (didodecanoyl, n-C12:0)  (cytosol)
   Genes: 657313.3.peg.2159

82. Lysophospholipase L1 (2-acylglycerophosphotidate, n-C12:0)
   1-acyl-sn-glycerol 3-phosphate(2-) + H2O -> laurate + Glycerol 3-phosphate + H+  (cytosol)
   Genes: 657313.3.peg.1303

83. glycerol-3-phosphate acyltransferase (C14:0), EC 2.3.1.15
   Glycerol 3-phosphate + Myristoyl-ACP (n-C14:0ACP) -> 1-tetradecanoyl-sn-glycerol 3-phosphate + acyl carrier protein  (cytosol)
   Genes: 657313.3.peg.1600 and 657313.3.peg.2613

84. 1-tetradecanoyl-sn-glycerol 3-phosphate O-acyltransferase (n-C14:0), EC 2.3.1.51
   1-tetradecanoyl-sn-glycerol 3-phosphate + Myristoyl-ACP (n-C14:0ACP) -> acyl carrier protein + 1,2-ditetradecanoyl-sn-glycerol 3-phosphate  (cytosol)
   Genes: 657313.3.peg.1217 or 657313.3.peg.858

85. Lysophospholipase L1 (2-acylglycerophosphotidate, n-C14:0)
   1-tetradecanoyl-sn-glycerol 3-phosphate + H2O -> Glycerol 3-phosphate + H+ + tetradecanoate (n-C14:0)  (cytosol)
   Genes: 657313.3.peg.1303

86. glycerol-3-phosphate acyltransferase (C14:1), EC 2.3.1.15
   Glycerol 3-phosphate + cis-tetradec-7-enoyl-[acyl-carrier protein] (n-C14:1) -> 1-tetradec-7-enoyl-sn-glycerol 3-phosphate + acyl carrier protein  (cytosol)
   Genes: 657313.3.peg.1600 and 657313.3.peg.2613

87. 1-tetradec-7-enoyl-sn-glycerol 3-phosphate O-acyltransferase (n-C14:1), EC 2.3.1.51
   1-tetradec-7-enoyl-sn-glycerol 3-phosphate + cis-tetradec-7-enoyl-[acyl-carrier protein] (n-C14:1) -> acyl carrier protein + 1,2-ditetradec-7-enoyl-sn-glycerol 3-phosphate  (cytosol)
   Genes: 657313.3.peg.1217 or 657313.3.peg.858

88. CDP-diacylglycerol synthetase (n-C14:1), EC 2.7.7.41
   CTP + H+ + 1,2-ditetradec-7-enoyl-sn-glycerol 3-phosphate -> CDP-1,2-ditetradec-7-enoylglycerol + Diphosphate  (cytosol)
   Genes: 657313.3.peg.2497

89. Phosphatidylglycerol synthase (n-C14:1)
   CDP-1,2-ditetradec-7-enoylglycerol + Glycerol 3-phosphate -> CMP + H+ + Phosphatidylglycerophosphate (ditetradec-7-enoyl, n-C14:1)  (cytosol)
   Genes: 657313.3.peg.2633 or 657313.3.peg.2672

90. Phosphatidylserine syntase (n-C14:1)
   CDP-1,2-ditetradec-7-enoylglycerol + L-serine -> CMP + H+ + phosphatidylserine (ditetradec-7-enoyl, n-C14:1)  (cytosol)
   Genes: 657313.3.peg.2158

91. Phosphatidylserine decarboxylase (n-C14:1)
   H+ + phosphatidylserine (ditetradec-7-enoyl, n-C14:1) -> CO2 + phosphatidylethanolamine (ditetradec-7-enoyl, n-C14:1)  (cytosol)
   Genes: 657313.3.peg.2159

92. Lysophospholipase L1 (2-acylglycerophosphotidate, n-C14:1)
   1-tetradec-7-enoyl-sn-glycerol 3-phosphate + H2O -> Glycerol 3-phosphate + H+ + tetradecenoate (n-C14:1)  (cytosol)
   Genes: 657313.3.peg.1303

93. glycerol-3-phosphate acyltransferase (C16:0), EC 2.3.1.15
   Glycerol 3-phosphate + Palmitoyl-ACP (n-C16:0ACP) -> 1-hexadecanoyl-sn-glycerol 3-phosphate + acyl carrier protein  (cytosol)
   Genes: 657313.3.peg.1600 and 657313.3.peg.2613

94. 1-hexadecanoyl-sn-glycerol 3-phosphate O-acyltransferase (n-C16:0), EC 2.3.1.51
   1-hexadecanoyl-sn-glycerol 3-phosphate + Palmitoyl-ACP (n-C16:0ACP) -> acyl carrier protein + 1,2-dihexadecanoyl-sn-glycerol 3-phosphate  (cytosol)
   Genes: 657313.3.peg.1217 or 657313.3.peg.858

95. Lysophospholipase L1 (2-acylglycerophosphotidate, n-C16:0)
   1-hexadecanoyl-sn-glycerol 3-phosphate + H2O -> Glycerol 3-phosphate + H+ + Hexadecanoate (n-C16:0)  (cytosol)
   Genes: 657313.3.peg.1303

96. glycerol-3-phosphate acyltransferase (C16:1), EC 2.3.1.15
   Glycerol 3-phosphate + cis-hexadec-9-enoyl-[acyl-carrier protein] (n-C16:1) -> 1-hexadec-9-enoyl-sn-glycerol 3-phosphate + acyl carrier protein  (cytosol)
   Genes: 657313.3.peg.1600 and 657313.3.peg.2613

97. 1-hexadec-7-enoyl-sn-glycerol 3-phosphate O-acyltransferase (n-C16:1), EC 2.3.1.51
   1-hexadec-9-enoyl-sn-glycerol 3-phosphate + cis-hexadec-9-enoyl-[acyl-carrier protein] (n-C16:1) -> acyl carrier protein + 1,2-dihexadec-9-enoyl-sn-glycerol 3-phosphate  (cytosol)
   Genes: 657313.3.peg.1217 or 657313.3.peg.858

98. CDP-diacylglycerol synthetase (n-C16:1), EC 2.7.7.41
   CTP + H+ + 1,2-dihexadec-9-enoyl-sn-glycerol 3-phosphate -> CDP-1,2-dihexadec-9-enoylglycerol + Diphosphate  (cytosol)
   Genes: 657313.3.peg.2497

99. Phosphatidylglycerol synthase (n-C16:1), EC 2.7.8.5
   CDP-1,2-dihexadec-9-enoylglycerol + Glycerol 3-phosphate -> CMP + H+ + Phosphatidylglycerophosphate (dihexadec-9-enoyl, n-C16:1)  (cytosol)
   Genes: 657313.3.peg.2633 or 657313.3.peg.2672

100. Phosphatidylserine syntase (n-C16:1), EC 2.7.8.8
   CDP-1,2-dihexadec-9-enoylglycerol + L-serine -> CMP + H+ + phosphatidylserine (dihexadec-9-enoyl, n-C16:1)  (cytosol)
   Genes: 657313.3.peg.2158

101. Phosphatidylserine decarboxylase (n-C16:1), EC 4.1.1.65
   H+ + phosphatidylserine (dihexadec-9-enoyl, n-C16:1) -> CO2 + phosphatidylethanolamine (dihexadec-9enoyl, n-C16:1)  (cytosol)
   Genes: 657313.3.peg.2159

102. Lysophospholipase L1 (2-acylglycerophosphotidate, n-C16:1)
   1-hexadec-9-enoyl-sn-glycerol 3-phosphate + H2O -> Glycerol 3-phosphate + H+ + Hexadecenoate (n-C16:1)  (cytosol)
   Genes: 657313.3.peg.1303

103. glycerol-3-phosphate acyltransferase (C18:0), EC 2.3.1.15
   Glycerol 3-phosphate + Octadecanoyl-ACP (n-C18:0ACP) -> 1-octadecanoyl-sn-glycerol 3-phosphate + acyl carrier protein  (cytosol)
   Genes: 657313.3.peg.1600 and 657313.3.peg.2613

104. 1-octadecanoyl-sn-glycerol 3-phosphate O-acyltransferase (n-C18:0), EC 2.3.1.51
   1-octadecanoyl-sn-glycerol 3-phosphate + Octadecanoyl-ACP (n-C18:0ACP) -> acyl carrier protein + 1,2-dioctadecanoyl-sn-glycerol 3-phosphate  (cytosol)
   Genes: 657313.3.peg.1217 or 657313.3.peg.858

105. Lysophospholipase L1 (2-acylglycerophosphotidate, n-C18:0)
   1-octadecanoyl-sn-glycerol 3-phosphate + H2O -> Glycerol 3-phosphate + H+ + octadecanoate (n-C18:0)  (cytosol)
   Genes: 657313.3.peg.1303

106. glycerol-3-phosphate acyltransferase (C18:1), EC 2.3.1.15
   Glycerol 3-phosphate + cis-octadec-11-enoyl-[acyl-carrier protein] (n-C18:1) -> 1-octadec-11-enoyl-sn-glycerol 3-phosphate + acyl carrier protein  (cytosol)
   Genes: 657313.3.peg.1600 and 657313.3.peg.2613

107. 1-octadec-7-enoyl-sn-glycerol 3-phosphate O-acyltransferase (n-C18:1), EC 2.3.1.51
   1-octadec-11-enoyl-sn-glycerol 3-phosphate + cis-octadec-11-enoyl-[acyl-carrier protein] (n-C18:1) -> acyl carrier protein + 1,2-dioctadec-11-enoyl-sn-glycerol 3-phosphate  (cytosol)
   Genes: 657313.3.peg.1217 or 657313.3.peg.858

108. CDP-diacylglycerol synthetase (n-C18:1), EC 2.7.7.41
   CTP + H+ + 1,2-dioctadec-11-enoyl-sn-glycerol 3-phosphate -> CDP-1,2-dioctadec-11-enoylglycerol + Diphosphate  (cytosol)
   Genes: 657313.3.peg.2497

109. Phosphatidylglycerol synthase (n-C18:1), EC 2.7.8.5
   CDP-1,2-dioctadec-11-enoylglycerol + Glycerol 3-phosphate -> CMP + H+ + Phosphatidylglycerophosphate (dioctadec-11-enoyl, n-C18:1)  (cytosol)
   Genes: 657313.3.peg.2633 or 657313.3.peg.2672

110. Phosphatidylserine syntase (n-C18:1), EC 2.7.8.8
   CDP-1,2-dioctadec-11-enoylglycerol + L-serine -> CMP + H+ + phosphatidylserine (dioctadec-11-enoyl, n-C18:1)  (cytosol)
   Genes: 657313.3.peg.2158

111. Phosphatidylserine decarboxylase (n-C18:1), EC 4.1.1.65
   H+ + phosphatidylserine (dioctadec-11-enoyl, n-C18:1) -> CO2 + phosphatidylethanolamine (dioctadec-11-enoyl, n-C18:1)  (cytosol)
   Genes: 657313.3.peg.2159

112. Lysophospholipase L1 (2-acylglycerophosphotidate, n-C18:1)
   1-octadec-11-enoyl-sn-glycerol 3-phosphate + H2O -> Glycerol 3-phosphate + H+ + octadecenoate (n-C18:1)  (cytosol)
   Genes: 657313.3.peg.1303

113. Glycerol-3-Phosphate Dehydrogenase (NAD), EC 1.1.1.8, 1.1.1.94
   Glycerol 3-phosphate + NAD+ <-> Dihydroxyacetone phosphate + H+ + NADH  (cytosol)
   Genes: 657313.3.peg.2614

114. glycerol-3-phosphate dehydrogenase (NADP), EC 1.1.1.94
   Glycerol 3-phosphate + NADP+ <-> Dihydroxyacetone phosphate + H+ + NADPH  (cytosol)
   Genes: 657313.3.peg.2614

115. diacylglycerol kinase (n-C12:0)
   1,2-Diacyl-sn-glycerol (didodecanoyl, n-C12:0) + ATP -> ADP + H+ + 1,2-didodecanoyl-sn-glycerol 3-phosphate  (cytosol)
   Genes: 657313.3.peg.452

116. diacylglycerol kinase (n-C14:0)
   1,2-Diacyl-sn-glycerol (ditetradecanoyl, n-C14:0) + ATP -> ADP + H+ + 1,2-ditetradecanoyl-sn-glycerol 3-phosphate  (cytosol)
   Genes: 657313.3.peg.452

117. diacylglycerol kinase (n-C14:1)
   1,2-Diacyl-sn-glycerol (ditetradec-7-enoyl, n-C14:1) + ATP -> ADP + H+ + 1,2-ditetradec-7-enoyl-sn-glycerol 3-phosphate  (cytosol)
   Genes: 657313.3.peg.452

118. diacylglycerol kinase (n-C16:0), EC 2.7.1.107
   1,2-Diacyl-sn-glycerol (dihexadecanoyl, n-C16:0) + ATP -> ADP + H+ + 1,2-dihexadecanoyl-sn-glycerol 3-phosphate  (cytosol)
   Genes: 657313.3.peg.452

119. diacylglycerol kinase (n-C16:1)
   1,2-Diacyl-sn-glycerol (dihexadec-9-enoyl, n-C16:1) + ATP -> ADP + H+ + 1,2-dihexadec-9-enoyl-sn-glycerol 3-phosphate  (cytosol)
   Genes: 657313.3.peg.452

120. diacylglycerol kinase (n-C18:0)
   1,2-Diacyl-sn-glycerol (dioctadecanoyl, n-C18:0) + ATP -> ADP + H+ + 1,2-dioctadecanoyl-sn-glycerol 3-phosphate  (cytosol)
   Genes: 657313.3.peg.452

121. diacylglycerol kinase (n-C18:1)
   1,2-Diacyl-sn-glycerol (dioctadec-11-enoyl, n-C18:1) + ATP -> ADP + H+ + 1,2-dioctadec-11-enoyl-sn-glycerol 3-phosphate  (cytosol)
   Genes: 657313.3.peg.452

122. Glycerophosphodiester Phosphodiesterase (Glycerophosphocholine), EC 3.1.4.2, 3.1.4.46
   sn-Glycero-3-phosphocholine + H2O -> Choline + Glycerol 3-phosphate + H+  (cytosol)
   Genes: 657313.3.peg.3018 or 657313.3.peg.619

123. anteisoheptadecanoyl-Diacylglycerol kinase
   1,2-Dianteisoheptadecanoyl-sn-glycerol + ATP -> ADP + H+ + 1,2-dianteisoheptadecanoyl-sn-glycerol 3-phosphate (14-methyl-hexadecanoyl, anteiso-C17)  (cytosol)
   Genes: 657313.3.peg.452

124. anteisopentadecanoyl-Diacylglycerol kinase
   1,2-Dianteisopentadecanoyl-sn-glycerol + ATP -> ADP + H+ + 1,2-dianteisopentadecanoyl-sn-glycerol 3-phosphate (12-methyl-tetradecanoyl, anteiso-C15)  (cytosol)
   Genes: 657313.3.peg.452

125. isoheptadecanoyl-Diacylglycerol kinase
   1,2-Diisoheptadecanoyl-sn-glycerol + ATP -> ADP + H+ + 1,2-diisoheptadecanoyl-sn-glycerol 3-phosphate (15-methyl-hexadecanoyl, iso-C17)  (cytosol)
   Genes: 657313.3.peg.452

126. isohexadecanoyl-Diacylglycerol kinase
   1,2-Diisohexadecanoyl-sn-glycerol + ATP -> ADP + H+ + 1,2-diisohexadecanoyl-sn-glycerol 3-phosphate (14-methyl-pentadecanoyl, iso-C16)  (cytosol)
   Genes: 657313.3.peg.452

127. isopentadecanoyl-Diacylglycerol kinase
   1,2-Diisopentadecanoyl-sn-glycerol + ATP -> ADP + H+ + 1,2-diisopentadecanoyl-sn-glycerol 3-phosphate (13-methyl-tetradecanoyl, iso-C15)  (cytosol)
   Genes: 657313.3.peg.452

128. isotetradecanoyl-Diacylglycerol kinase
   1,2-Diisotetradecanoyl-sn-glycerol + ATP -> ADP + H+ + 1,2-diisotetradecanoyl-sn-glycerol 3-phosphate (12-methyl-tridecanoyl, iso-C14)  (cytosol)
   Genes: 657313.3.peg.452

129. Lysophospholipase L1 (2-acylglycerophosphoethanolamine, n-C12:0)
   1-Acyl-sn-glycero-3-phosphoethanolamine (n-C12:0) + H2O -> laurate + sn-Glycero-3-phosphoethanolamine + H+  (cytosol)
   Genes: 657313.3.peg.1303

130. Glycerophosphodiester phosphodiesterase (Glycerophosphoethanolamine), EC 3.1.4.2, 3.1.4.46
   sn-Glycero-3-phosphoethanolamine + H2O -> Ethanolamine + Glycerol 3-phosphate + H+  (cytosol)
   Genes: 657313.3.peg.3018 or 657313.3.peg.619

131. Lysophospholipase L1 (2-acylglycerophosphoethanolamine, n-C14:0)
   1-Acyl-sn-glycero-3-phosphoethanolamine (n-C14:0) + H2O -> sn-Glycero-3-phosphoethanolamine + H+ + tetradecanoate (n-C14:0)  (cytosol)
   Genes: 657313.3.peg.1303

132. Lysophospholipase L1 (2-acylglycerophosphoethanolamine, n-C14:1)
   1-Acyl-sn-glycero-3-phosphoethanolamine (n-C14:1) + H2O -> sn-Glycero-3-phosphoethanolamine + H+ + tetradecenoate (n-C14:1)  (cytosol)
   Genes: 657313.3.peg.1303

133. Lysophospholipase L1 (2-acylglycerophosphoethanolamine, n-C16:0)
   1-Acyl-sn-glycero-3-phosphoethanolamine (n-C16:0) + H2O -> sn-Glycero-3-phosphoethanolamine + H+ + Hexadecanoate (n-C16:0)  (cytosol)
   Genes: 657313.3.peg.1303

134. Lysophospholipase L1 (2-acylglycerophosphoethanolamine, n-C16:1)
   1-Acyl-sn-glycero-3-phosphoethanolamine (n-C16:1) + H2O -> sn-Glycero-3-phosphoethanolamine + H+ + Hexadecenoate (n-C16:1)  (cytosol)
   Genes: 657313.3.peg.1303

135. Lysophospholipase L1 (2-acylglycerophosphoethanolamine, n-C18:0)
   1-Acyl-sn-glycero-3-phosphoethanolamine (n-C18:0) + H2O -> sn-Glycero-3-phosphoethanolamine + H+ + octadecanoate (n-C18:0)  (cytosol)
   Genes: 657313.3.peg.1303

136. Lysophospholipase L1 (2-acylglycerophosphoethanolamine, n-C18:1)
   1-Acyl-sn-glycero-3-phosphoethanolamine (n-C18:1) + H2O -> sn-Glycero-3-phosphoethanolamine + H+ + octadecenoate (n-C18:1)  (cytosol)
   Genes: 657313.3.peg.1303

137. Lysophospholipase L1 (2-acylglycerophosphoglycerol, n-C12:0)
   1-Acyl-sn-glycero-3-phosphoglycerol (n-C12:0) + H2O -> laurate + Glycerophosphoglycerol + H+  (cytosol)
   Genes: 657313.3.peg.1303

138. Glycerophosphodiester phosphodiesterase (Glycerophosphoglycerol), EC 3.1.4.46
   Glycerophosphoglycerol + H2O -> Glycerol 3-phosphate + Glycerol + H+  (cytosol)
   Genes: 657313.3.peg.3018 or 657313.3.peg.619

139. Lysophospholipase L1 (2-acylglycerophosphoglycerol, n-C14:0)
   1-Acyl-sn-glycero-3-phosphoglycerol (n-C14:0) + H2O -> Glycerophosphoglycerol + H+ + tetradecanoate (n-C14:0)  (cytosol)
   Genes: 657313.3.peg.1303

140. Lysophospholipase L1 (2-acylglycerophosphoglycerol, n-C14:1)
   1-Acyl-sn-glycero-3-phosphoglycerol (n-C14:1) + H2O -> Glycerophosphoglycerol + H+ + tetradecenoate (n-C14:1)  (cytosol)
   Genes: 657313.3.peg.1303

141. Lysophospholipase L1 (2-acylglycerophosphoglycerol, n-C16:0)
   1-Acyl-sn-glycero-3-phosphoglycerol (n-C16:0) + H2O -> Glycerophosphoglycerol + H+ + Hexadecanoate (n-C16:0)  (cytosol)
   Genes: 657313.3.peg.1303

142. Lysophospholipase L1 (2-acylglycerophosphoglycerol, n-C16:1)
   1-Acyl-sn-glycero-3-phosphoglycerol (n-C16:1) + H2O -> Glycerophosphoglycerol + H+ + Hexadecenoate (n-C16:1)  (cytosol)
   Genes: 657313.3.peg.1303

143. Lysophospholipase L1 (2-acylglycerophosphoglycerol, n-C18:0)
   1-Acyl-sn-glycero-3-phosphoglycerol (n-C18:0) + H2O -> Glycerophosphoglycerol + H+ + octadecanoate (n-C18:0)  (cytosol)
   Genes: 657313.3.peg.1303

144. Lysophospholipase L1 (2-acylglycerophosphoglycerol, n-C18:1)
   1-Acyl-sn-glycero-3-phosphoglycerol (n-C18:1) + H2O -> Glycerophosphoglycerol + H+ + octadecenoate (n-C18:1)  (cytosol)
   Genes: 657313.3.peg.1303

145. Lysophospholipase L2 (2-acylglycerophosphotidate, n-C12:0), EC 3.1.1.5
   2-dodecanoyl-sn-glycerol 3-phosphate + H2O -> laurate + Glycerol 3-phosphate + 2 H+  (cytosol)
   Genes: 657313.3.peg.1303

146. Lysophospholipase L2 (2-acylglycerophosphotidate, n-C14:0), EC 3.1.1.5
   2-tetradecanoyl-sn-glycerol 3-phosphate + H2O -> Glycerol 3-phosphate + 2 H+ + tetradecanoate (n-C14:0)  (cytosol)
   Genes: 657313.3.peg.1303

147. Lysophospholipase L2 (2-acylglycerophosphotidate, n-C14:1), EC 3.1.1.5
   2-tetradec-7-enoyl-sn-glycerol 3-phosphate + H2O -> Glycerol 3-phosphate + 2 H+ + tetradecenoate (n-C14:1)  (cytosol)
   Genes: 657313.3.peg.1303

148. Lysophospholipase L2 (2-acylglycerophosphotidate, n-C16:0), EC 3.1.1.5
   2-hexadecanoyl-sn-glycerol 3-phosphate + H2O -> Glycerol 3-phosphate + 2 H+ + Hexadecanoate (n-C16:0)  (cytosol)
   Genes: 657313.3.peg.1303

149. Lysophospholipase L2 (2-acylglycerophosphotidate, n-C16:1)
   2-hexadec-9-enoyl-sn-glycerol 3-phosphate + H2O -> Glycerol 3-phosphate + 2 H+ + Hexadecenoate (n-C16:1)  (cytosol)
   Genes: 657313.3.peg.1303

150. Lysophospholipase L2 (2-acylglycerophosphotidate, n-C18:0), EC 3.1.1.5
   2-octadecanoyl-sn-glycerol 3-phosphate + H2O -> Glycerol 3-phosphate + 2 H+ + octadecanoate (n-C18:0)  (cytosol)
   Genes: 657313.3.peg.1303

151. Lysophospholipase L2 (2-acylglycerophosphotidate, n-C18:1)
   2-octadec-11-enoyl-sn-glycerol 3-phosphate + H2O -> Glycerol 3-phosphate + 2 H+ + octadecenoate (n-C18:1)  (cytosol)
   Genes: 657313.3.peg.1303

152. Lysophospholipase L2 (2-acylglycerophosphoethanolamine, n-C12:0)
   2-Acyl-sn-glycero-3-phosphoethanolamine (n-C12:0) + H2O -> laurate + sn-Glycero-3-phosphoethanolamine + H+  (cytosol)
   Genes: 657313.3.peg.1303

153. Lysophospholipase L2 (2-acylglycerophosphoethanolamine, n-C14:0)
   2-Acyl-sn-glycero-3-phosphoethanolamine (n-C14:0) + H2O -> sn-Glycero-3-phosphoethanolamine + H+ + tetradecanoate (n-C14:0)  (cytosol)
   Genes: 657313.3.peg.1303

154. Lysophospholipase L2 (2-acylglycerophosphoethanolamine, n-C14:1)
   2-Acyl-sn-glycero-3-phosphoethanolamine (n-C14:1) + H2O -> sn-Glycero-3-phosphoethanolamine + H+ + tetradecenoate (n-C14:1)  (cytosol)
   Genes: 657313.3.peg.1303

155. Lysophospholipase L2 (2-acylglycerophosphoethanolamine, n-C16:0), EC 3.1.1.5
   2-Acyl-sn-glycero-3-phosphoethanolamine (n-C16:0) + H2O -> sn-Glycero-3-phosphoethanolamine + H+ + Hexadecanoate (n-C16:0)  (cytosol)
   Genes: 657313.3.peg.1303

156. Lysophospholipase L2 (2-acylglycerophosphoethanolamine, n-C16:1)
   2-Acyl-sn-glycero-3-phosphoethanolamine (n-C16:1) + H2O -> sn-Glycero-3-phosphoethanolamine + H+ + Hexadecenoate (n-C16:1)  (cytosol)
   Genes: 657313.3.peg.1303

157. Lysophospholipase L2 (2-acylglycerophosphoethanolamine, n-C18:0), EC 3.1.1.5
   2-Acyl-sn-glycero-3-phosphoethanolamine (n-C18:0) + H2O -> sn-Glycero-3-phosphoethanolamine + H+ + octadecanoate (n-C18:0)  (cytosol)
   Genes: 657313.3.peg.1303

158. Lysophospholipase L2 (2-acylglycerophosphoethanolamine, n-C18:1)
   2-Acyl-sn-glycero-3-phosphoethanolamine (n-C18:1) + H2O -> sn-Glycero-3-phosphoethanolamine + H+ + octadecenoate (n-C18:1)  (cytosol)
   Genes: 657313.3.peg.1303

159. Lysophospholipase L2 (2-acylglycerophosphoglycerol, n-C12:0)
   2-Acyl-sn-glycero-3-phosphoglycerol (n-C12:0) + H2O -> laurate + Glycerophosphoglycerol + H+  (cytosol)
   Genes: 657313.3.peg.1303

160. Lysophospholipase L2 (2-acylglycerophosphoglycerol, n-C14:0)
   2-Acyl-sn-glycero-3-phosphoglycerol (n-C14:0) + H2O -> Glycerophosphoglycerol + H+ + tetradecanoate (n-C14:0)  (cytosol)
   Genes: 657313.3.peg.1303

161. Lysophospholipase L2 (2-acylglycerophosphoglycerol, n-C14:1)
   2-Acyl-sn-glycero-3-phosphoglycerol (n-C14:1) + H2O -> Glycerophosphoglycerol + H+ + tetradecenoate (n-C14:1)  (cytosol)
   Genes: 657313.3.peg.1303

162. Lysophospholipase L2 (2-acylglycerophosphoglycerol, n-C16:0)
   2-Acyl-sn-glycero-3-phosphoglycerol (n-C16:0) + H2O -> Glycerophosphoglycerol + H+ + Hexadecanoate (n-C16:0)  (cytosol)
   Genes: 657313.3.peg.1303

163. Lysophospholipase L2 (2-acylglycerophosphoglycerol, n-C16:1)
   2-Acyl-sn-glycero-3-phosphoglycerol (n-C16:1) + H2O -> Glycerophosphoglycerol + H+ + Hexadecenoate (n-C16:1)  (cytosol)
   Genes: 657313.3.peg.1303

164. Lysophospholipase L2 (2-acylglycerophosphoglycerol, n-C18:0)
   2-Acyl-sn-glycero-3-phosphoglycerol (n-C18:0) + H2O -> Glycerophosphoglycerol + H+ + octadecanoate (n-C18:0)  (cytosol)
   Genes: 657313.3.peg.1303

165. Lysophospholipase L2 (2-acylglycerophosphoglycerol, n-C18:1)
   2-Acyl-sn-glycero-3-phosphoglycerol (n-C18:1) + H2O -> Glycerophosphoglycerol + H+ + octadecenoate (n-C18:1)  (cytosol)
   Genes: 657313.3.peg.1303

Subsystem: Glycerophospholipid metabolism